Cardiolipin Biosynthesis CL(i-12:0/a-13:0/i-17:0/i-16:0) (SMP0049652, PW050560)

Organism: Homo sapiens
Category: Disease

Summary
Cardiolipin (CL) is an important component of the inner mitochondrial membrane where it constitutes about 20% of the total lipid composition. It is essential for the optimal function of numerous enzymes that are involved in mitochondrial energy metabolism. (Wikipedia) Cardiolipin biosynthesis occurs mainly in the mitochondria, but there also exists an alternative synthesis route for CDP-diacylglycerol that takes place in the endoplasmic reticulum. This second route may supplement this pathway. All membrane-localized enzymes are coloured dark green in the image. First, dihydroxyacetone phosphate (or glycerone phosphate) from glycolysis is used by the cytosolic enzyme glycerol-3-phosphate dehydrogenase [NAD(+)] to synthesize sn-glycerol 3-phosphate. Second, the mitochondrial outer membrane enzyme glycerol-3-phosphate acyltransferase esterifies an acyl-group to the sn-1 position of sn-glycerol 3-phosphate to form 1-acyl-sn-glycerol 3-phosphate (lysophosphatidic acid or LPA). Third, the enzyme 1-acyl-sn-glycerol-3-phosphate acyltransferase converts LPA into phosphatidic acid (PA or 1,2-diacyl-sn-glycerol 3-phosphate) by esterifying an acyl-group to the sn-2 position of the glycerol backbone. PA is then transferred to the inner mitochondrial membrane to continue cardiolipin synthesis. Fourth, magnesium-dependent phosphatidate cytidylyltransferase catalyzes the conversion of PA into CDP-diacylglycerol. Fifth, CDP-diacylglycerol--glycerol-3-phosphate 3-phosphatidyltransferase synthesizes phosphatidylglycerophosphate (PGP). Sixth, phosphatidylglycerophosphatase and protein-tyrosine phosphatase dephosphorylates PGP to form phosphatidylglycerol (PG). Last, cardiolipin synthase catalyzes the synthesis of cardiolipin by transferring a phosphatidyl group from a second CDP-diacylglycerol to PG. It requires a divalent metal cation cofactor. Newly synthesized cardiolipins undergo remodeling, a process carried out by the enzyme tafazzin. A mutated tafazzin gene disrupts this post-synthetic remodeling and causes Barth syndrome (BTHS), an X-linked human disease (PMID: 16973164). BTHS patients seem to lack acyl specificity and consequently, many potential cardiolipin species can exist (PMID: 16226238).

Reactions
1. NADH + Dihydroxyacetone phosphate + Hydrogen Ion => NAD + Glycerol 3-phosphate; catalysed by Glycerol-3-phosphate dehydrogenase [NAD(+)], cytoplasmic (GPD1)
2. Isododecanoyl-CoA + Glycerol 3-phosphate => Coenzyme A + LPA(i-12:0/0:0); catalysed by Glycerol-3-phosphate acyltransferase 1, mitochondrial (GPAM)
3. LPA(i-12:0/0:0) + Anteisotridecanoyl-CoA => Coenzyme A + PA(i-12:0/a-13:0); catalysed by 1-acyl-sn-glycerol-3-phosphate acyltransferase epsilon (AGPAT5)
4. Cytidine triphosphate + PA(i-12:0/a-13:0) => CDP-DG(i-12:0/a-13:0) + Pyrophosphate; catalysed by Phosphatidate cytidylyltransferase 2 (CDS2); EC 2.7.7.41
5. CDP-DG(i-12:0/a-13:0) + Glycerol 3-phosphate => Cytidine monophosphate + PGP(i-12:0/a-13:0); catalysed by CDP-diacylglycerol--glycerol-3-phosphate 3-phosphatidyltransferase, mitochondrial (PGS1); EC 2.7.8.5
6. Water + PGP(i-12:0/a-13:0) => PG(i-12:0/a-13:0) + Phosphate; catalysed by Phosphatidylglycerophosphatase and protein-tyrosine phosphatase 1 (PTPMT1)
7. CDP-DG(i-17:0/i-16:0) + PG(i-12:0/a-13:0) => Cytidine monophosphate + CL(i-12:0/a-13:0/i-17:0/i-16:0); catalysed by Cardiolipin synthase (CRLS1)

Linked pathways
Glycolysis via Dihydroxyacetone phosphate

Proteins
Phosphatidate cytidylyltransferase 2 (CDS2, O95674); Cardiolipin synthase (CRLS1, Q9UJA2); CDP-diacylglycerol--glycerol-3-phosphate 3-phosphatidyltransferase, mitochondrial (PGS1, Q32NB8); Glycerol-3-phosphate acyltransferase 1, mitochondrial (GPAM, Q9HCL2); Glycerol-3-phosphate dehydrogenase [NAD(+)], cytoplasmic (GPD1, P21695); Phosphatidylglycerophosphatase and protein-tyrosine phosphatase 1 (PTPMT1, Q8WUK0); 1-acyl-sn-glycerol-3-phosphate acyltransferase epsilon (AGPAT5, Q9NUQ2)

Metabolites
Anteisotridecanoyl-CoA; CDP-DG(i-12:0/a-13:0); CDP-DG(i-17:0/i-16:0); CL(i-12:0/a-13:0/i-17:0/i-16:0); Coenzyme A; Cytidine monophosphate; Cytidine triphosphate; Dihydroxyacetone phosphate; Glycerol 3-phosphate; Hydrogen Ion; Isododecanoyl-CoA; LPA(i-12:0/0:0); NAD; NADH; PA(i-12:0/a-13:0); PG(i-12:0/a-13:0); PGP(i-12:0/a-13:0); Phosphate; Pyrophosphate; Water

References
PMID 16678169, PMID 21173190, PMID 22409430, PMID 18238778, PMID 16460752, PMID 24549054, PMID 7772607, PMID 14702039, PMID 17974005